superpathway NAD/NADP-NADH/NADPH interconversion (yeast) in an organism or community that the file does not name
Subsystem of ectocyc_23_juillet_correct_with_REVERSE (sthiele/pyasp), a genome-scale metabolic model of an organism or community that the file does not name. It holds 3 reactions.
The model file names no subsystems; reactions are grouped by the subsystem or pathway that their identifiers have in BiGG, VMH, KEGG or MetaCyc, so a group may be only a fragment of its pathway.

1. NADH dehydrogenase (ubiquinone-8 )
   a ubiquinone: [CCO-CYTOSOL] + H+: H [CCO-IN] + NADH: C21H27N7O14P2 [CCO-IN] => a ubiquinol: [CCO-CYTOSOL] + NAD+: C21H26N7O14P2 [CCO-IN]

2. CoA-independent aldehyde dehydrogenase
   an aldehyde: + NAD+: C21H26N7O14P2 + H2O: H2O <=> a carboxylate: + NADH: C21H27N7O14P2 + 2 H+: H  (CCO-CYTOSOL)

3. NADP-acetaldehyde dehydrogenase
   an aldehyde: + NADP+: C21H25N7O17P3 + H2O: H2O <=> a carboxylate: + NADPH: C21H26N7O17P3 + 2 H+: H  (CCO-CYTOSOL)